PSTv2 (gregmedlock/psy_recon): Porphyrin and chlorophyll metabolism
Organism: an organism or community that the file does not name
7 reactions and 8 genes.

reaction | equation | compartment | EC | gene rule | PMID
rxn13682_c: Oxygen Independent coproporphyrinogen-III oxidase | 2 ferrodoxin (oxidized form 4:2) + 2 NADPH + 2 S-Adenosyl-L-methionine + CoproporphyrinogenIII -> 2 ferrodoxin (reduced form 4:2) + 2 H+ + 2 NADP + 2 CO2 + 2 L-Methionine + ProtoporphyrinogenIX + 2 5'-Deoxyadenosine | cytosol | 1.3.99.22 | PSPTO_1993 | -
rxn09179_c: protoporphyrinogen oxidase (aerobic) | 1.5 O2 + ProtoporphyrinogenIX -> 3 H2O + Protoporphyrin | cytosol | 1.3.3.4 | PSPTO_1110 | -
rxn06591_c: glutamyl-tRNA reductase | L-Glutamyl-tRNA-Glu + H+ + NADPH <-> L-Glutamate1-semialdehyde + tRNA-Glu + NADP | cytosol | 1.2.1.70 | PSPTO_1108 | -
rxn02287_c: uroporphyrinogen methyltransferase | 2 S-Adenosyl-L-methionine + UroporphyrinogenIII <-> 2 H+ + 2 S-Adenosyl-homocysteine + Precorrin 2 | cytosol | 2.1.1.107 | PSPTO_2300 or PSPTO_0130 | -
rxn03513_c: precorrin-3B C17-methyltransferase | Precorrin 3B + S-Adenosyl-L-methionine <-> Precorrin 4 + 2 H+ + S-Adenosyl-homocysteine | cytosol | 2.1.1.131 | PSPTO_4874 | -
rxn10090_c: Cobinamide adenyltransferase | Cobinamide + H2O + ATP <-> Adenosyl cobinamide + Phosphate + PPi | cytosol | 2.5.1.17 | PSPTO_1708 | -
rxn08707_c: Heme O synthase | Farnesyldiphosphate + H2O + Heme <-> hemeO + PPi | cytosol | 2.5.1.- | PSPTO_1329 | -